Path2Models BMID000000141068: Bisphenol degradation
Organism: Bacillus cereus (strain ZK / E33L)
9 reactions and 18 genes.
The model assigns no subsystems; reactions are grouped by the KEGG pathway of their KEGG reaction, so a group may be only a fragment of its pathway. Arrows are two-way because the pipeline did not curate directions.

1. R06885, EC 4.2.1.-
   H2O + 4,4'-dihydroxy-alpha-methylstilbene ⇌ 1,2-bis(4-hydroxyphenyl)propan-2-ol  (intracellular)
   Genes: BCZK1747

2. R06883, EC 1.14.-.-
   H2O + 1,2-bis(4-hydroxyphenyl)propan-2-ol + NAD(+) ⇌ H(+) + NADH(2-) + bisphenol A + dioxygen  (intracellular)
   Genes: BCZK0737 or BCZK1759 or BCZK1828 or BCZK2373 or BCZK2377

3. R06884, EC 1.14.13.-
   H2O + 2,2-bis(4-hydroxyphenyl)-1-propanol + NAD(+) ⇌ H(+) + NADH(2-) + bisphenol A + dioxygen  (intracellular)
   Genes: BCZK3219 or pE33L466_0364

4. R06888, EC 1.14.-.-
   H2O + 2,3-Bis(4-hydroxyphenyl)-1,2-propanediol + NAD(+) ⇌ H(+) + NADH(2-) + 2,2-bis(4-hydroxyphenyl)-1-propanol + dioxygen  (intracellular)
   Genes: BCZK0737 or BCZK1759 or BCZK1828 or BCZK2373 or BCZK2377

5. R06891, EC 1.1.1.-
   H(+) + NADH(2-) + 4'-hydroxyacetophenone ⇌ 4-(1-hydroxyethyl)phenol + NAD(+)  (intracellular)
   Genes: BCZK0417 or BCZK0584 or BCZK2507 or BCZK2906 or BCZK3085 or BCZK3112 or BCZK3479 or pE33L466_0357

6. R06890, EC 1.14.13.-
   H2O + NADP(+) + 4-(1-hydroxyethyl)phenol ⇌ H(+) + dioxygen + NADPH + 4-ethylphenol  (intracellular)
   Genes: BCZK3219 or pE33L466_0364

7. R09102, EC 1.14.-.-
   Bis(4-hydroxyphenyl)methane ⇌ Bis(4-hydroxyphenyl)methanol  (intracellular)
   Genes: BCZK0737 or BCZK1759 or BCZK1828 or BCZK2373 or BCZK2377

8. R09104, EC 1.14.-.-
   4,4'-Dihydroxybenzophenone ⇌ 4-Hydroxyphenyl-4-hydroxybenzoate  (intracellular)
   Genes: BCZK0737 or BCZK1759 or BCZK1828 or BCZK2373 or BCZK2377

9. R09105, EC 3.1.1.-
   H(+) + 4-hydroxybenzoate + hydroquinone ⇌ 4-Hydroxyphenyl-4-hydroxybenzoate + H2O  (intracellular)
   Genes: BCZK0735 or BCZK1124